One subsystem of Path2Models BMID000000141963, a genome-scale metabolic model of Aciduliprofundum boonei (strain DSM 19572 / T469): 13 reactions and 15 genes.
The model assigns no subsystems; reactions are grouped by the KEGG pathway of their KEGG reaction, so a group may be only a fragment of its pathway. Arrows are two-way because the pipeline did not curate directions.

1. acetyl-CoA:acetoacetyl-CoA C-acetyltransferase (thioester-hydrolysing, carboxymethyl-forming), EC 2.3.3.10, 4.1.3.5
   H(+) + CoA + (3S)-3-hydroxy-3-methylglutaryl-CoA(5-) ⇌ acetoacetyl-CoA(4-) + H2O + acetyl-CoA(4-)  (intracellular)
   Genes: ABOO_RS01705
   KEGG R01978

2. Acetyl-CoA:acetyl-CoA C-acetyltransferase, EC 2.3.1.16, 2.3.1.9
   CoA + acetoacetyl-CoA(4-) ⇌ 2 acetyl-CoA(4-)  (intracellular)
   Genes: ABOO_RS01710
   KEGG R00238

3. ATP:(R)-mevalonate 5-phosphotransferase, EC 2.7.1.36
   H(+) + (R)-5-phosphonatomevalonate(3-) + ADP ⇌ ATP + (R)-mevalonate  (intracellular)
   Genes: mvk or MetaCyc_GJNL_1365_MONOMER
   KEGG R02245

4. (R)-Mevalonate:NAD+ oxidoreductase (CoA-acetylating), EC 1.1.1.88
   2 H(+) + 2 NADH(2-) + (3S)-3-hydroxy-3-methylglutaryl-CoA(5-) ⇌ CoA + (R)-mevalonate + 2 NAD(+)  (intracellular)
   Genes: ABOO_RS07375 or MetaCyc_GJNL_1507_MONOMER
   KEGG R02081

5. (R)-Mevalonate:NADP+ oxidoreductase (CoA acylating), EC 1.1.1.34
   2 H(+) + (3S)-3-hydroxy-3-methylglutaryl-CoA(5-) + 2 NADPH ⇌ CoA + (R)-mevalonate + 2 NADP(+)  (intracellular)
   Genes: ABOO_RS07375
   KEGG R02082

6. geranylgeranyl reductase, EC 1.3.1.83
   H(+) + Geranylgeranyl diphosphate + 3 NADPH ⇌ 3 NADP(+) + Phytyl diphosphate  (intracellular)
   Genes: MetaCyc_GJNL_596_MONOMER or MetaCyc_GJNL_680_MONOMER
   KEGG R02063

7. Isopentenyl-diphosphate delta3-delta2-isomerase, EC 5.3.3.2
   Dimethylallyl diphosphate ⇌ Isopentenyl diphosphate  (intracellular)
   Genes: fni or MetaCyc_GJNL_745_MONOMER
   KEGG R01123

8. GPPSYN-RXN, EC 2.5.1.1, 2.5.1.10, 2.5.1.29
   Dimethylallyl diphosphate + Isopentenyl diphosphate ⇌ Geranyl diphosphate + diphosphate(3-)  (intracellular)
   Genes: ABOO_RS05690
   KEGG R01658

9. Geranyl-diphosphate:isopentenyl-diphosphate geranyltrans-transferase, EC 2.5.1.1, 2.5.1.10, 2.5.1.29
   Geranyl diphosphate + Isopentenyl diphosphate ⇌ diphosphate(3-) + Farnesyl diphosphate  (intracellular)
   Genes: ABOO_RS05690
   KEGG R02003

10. trans,trans-Farnesyl-diphosphate:isopentenyl-diphosphate farnesyltranstransferase, EC 2.5.1.29
   Farnesyl diphosphate + Isopentenyl diphosphate ⇌ diphosphate(3-) + Geranylgeranyl diphosphate  (intracellular)
   Genes: ABOO_RS05690
   KEGG R02061

11. geranylgeranyl-diphosphate:isopentenyl-diphosphate cistransferase (adding 7 isopentenyl units), EC 2.5.1.89
   H(+) + Geranylgeranyl diphosphate + 7 Isopentenyl diphosphate ⇌ 7 diphosphate(3-) + tritrans,heptacis-undecaprenyl diphosphate  (intracellular)
   Genes: uppS
   KEGG R09730

12. CTP: 2-C-Methyl-D-erythritol 4-phosphate cytidylyltransferase, EC 2.7.7.60
   H(+) + diphosphate(3-) + 4-CDP-2-C-methyl-D-erythritol(2-) ⇌ H(+) + 2-C-methyl-D-erythritol 4-phosphate(2-) + CTP(3-)  (intracellular)
   Genes: ispD or MetaCyc_GJNL_725_MONOMER
   KEGG R05633

13. (2E,6E)-farnesyl-diphosphate:isopentenyl-diphosphate cistransferase (adding 8 isopentenyl units), EC 2.5.1.31
   Farnesyl diphosphate + 8 Isopentenyl diphosphate ⇌ 8 diphosphate(3-) + Undecaprenyl diphosphate  (intracellular)
   Genes: MetaCyc_GJNL_431_MONOMER
   KEGG R06447

Subsystem: Terpenoid backbone biosynthesis